Transport, Inner Membrane in an organism or community that the file does not name (part 1 of 2)
Subsystem of SRR9222308.asm1 (Gibbons-Lab/2021_microbiome_course_data), a genome-scale metabolic model of an organism or community that the file does not name. It holds 181 reactions and 119 genes.
The model file names no subsystems; reactions are grouped by the subsystem or pathway that their identifiers have in BiGG, VMH, KEGG or MetaCyc, so a group may be only a fragment of its pathway.

1. 1,2 diacylglycerol transport via flipping (periplasm to cytoplasm, n-C12:0)
   1,2-Diacyl-sn-glycerol (didodecanoyl, n-C12:0) [periplasm] => 1,2-Diacyl-sn-glycerol (didodecanoyl, n-C12:0) [cytosol]
   MetaNetX MNXR94675

2. 1,2 diacylglycerol transport via flipping (periplasm to cytoplasm, n-C14:0)
   1,2-Diacyl-sn-glycerol (ditetradecanoyl, n-C14:0) [periplasm] => 1,2-Diacyl-sn-glycerol (ditetradecanoyl, n-C14:0) [cytosol]
   MetaNetX MNXR94676

3. 1,2 diacylglycerol transport via flipping (periplasm to cytoplasm, n-C14:1)
   1,2-Diacyl-sn-glycerol (ditetradec-7-enoyl, n-C14:1) [periplasm] => 1,2-Diacyl-sn-glycerol (ditetradec-7-enoyl, n-C14:1) [cytosol]
   MetaNetX MNXR94677

4. 1,2 diacylglycerol transport via flipping (periplasm to cytoplasm, n-C16:0)
   1,2-Diacyl-sn-glycerol (dihexadecanoyl, n-C16:0) [periplasm] => 1,2-Diacyl-sn-glycerol (dihexadecanoyl, n-C16:0) [cytosol]
   MetaNetX MNXR94678

5. 1,2 diacylglycerol transport via flipping (periplasm to cytoplasm, n-C16:1)
   1,2-Diacyl-sn-glycerol (dihexadec-9-enoyl, n-C16:1) [periplasm] => 1,2-Diacyl-sn-glycerol (dihexadec-9-enoyl, n-C16:1) [cytosol]
   MetaNetX MNXR94679

6. 1,2 diacylglycerol transport via flipping (periplasm to cytoplasm, n-C18:0)
   1,2-Diacyl-sn-glycerol (dioctadecanoyl, n-C18:0) [periplasm] => 1,2-Diacyl-sn-glycerol (dioctadecanoyl, n-C18:0) [cytosol]
   MetaNetX MNXR94680

7. 1,2 diacylglycerol transport via flipping (periplasm to cytoplasm, n-C18:1)
   1,2-Diacyl-sn-glycerol (dioctadec-11-enoyl, n-C18:1) [periplasm] => 1,2-Diacyl-sn-glycerol (dioctadec-11-enoyl, n-C18:1) [cytosol]
   MetaNetX MNXR94681

8. 2 5 diketo D gluconate transport via proton symport  reversible  periplasm
   2,5-diketo-D-gluconate [periplasm] + H+ [periplasm] => 2,5-diketo-D-gluconate [cytosol] + H+ [cytosol]

9. 2-Acyl-sn-glycero-3-phosphatidate (n-C14:1) transporter via facilitated diffusion (periplasm)
   2-tetradec-7-enoyl-sn-glycerol 3-phosphate [periplasm] => 2-tetradec-7-enoyl-sn-glycerol 3-phosphate [cytosol]
   MetaNetX MNXR94745

10. 2-Acyl-sn-glycero-3-phosphatidate (n-C16:1) transporter via facilitated diffusion (periplasm)
   2-hexadec-9-enoyl-sn-glycerol 3-phosphate [periplasm] => 2-hexadec-9-enoyl-sn-glycerol 3-phosphate [cytosol]
   MetaNetX MNXR94747

11. 2-Acyl-sn-glycero-3-phosphoethanolamine (n-C14:1) transporter via facilitated diffusion (periplasm)
   2-Acyl-sn-glycero-3-phosphoethanolamine (n-C14:1) [periplasm] => 2-Acyl-sn-glycero-3-phosphoethanolamine (n-C14:1) [cytosol]
   MetaNetX MNXR94752

12. 2-Acyl-sn-glycero-3-phosphoethanolamine (n-C16:1) transporter via facilitated diffusion (periplasm)
   2-Acyl-sn-glycero-3-phosphoethanolamine (n-C16:1) [periplasm] => 2-Acyl-sn-glycero-3-phosphoethanolamine (n-C16:1) [cytosol]
   MetaNetX MNXR94754

13. P-aminobenzoyl glutamate:H+ symporter
   4-aminobenzoyl-glutamate [periplasm] + H+ [periplasm] => 4-aminobenzoyl-glutamate [cytosol] + H+ [cytosol]
   Genes: k79_4_18

14. N-Acetyl-D-glucosamine transport via PEP:Pyr PTS  (periplasm)
   N-Acetyl-D-glucosamine [periplasm] + Phosphoenolpyruvate [cytosol] => N-Acetyl-D-glucosamine 6-phosphate [cytosol] + Pyruvate [cytosol]
   Genes: k79_101_199 or (k79_101_199 and k79_103_73) or (k79_103_75 and k79_103_76) or (k79_103_73 and k79_103_75 and k79_103_76)
   MetaNetX MNXR95253

15. Acetate transport in via proton symport
   Acetate [periplasm] + 2 H+ [periplasm] => Acetate [cytosol] + 2 H+ [cytosol]
   Genes: k79_67_57

16. Adenine transport via proton symport (reversible) (periplasm)
   Adenine [periplasm] + H+ [periplasm] => Adenine [cytosol] + H+ [cytosol]
   Genes: k79_55_8 or k79_94_7
   Rhea 28719, 28720; MetaNetX MNXR95446

17. Adenosine transport in via proton symport (periplasm)
   Adenosine [periplasm] + H+ [periplasm] => Adenosine [cytosol] + H+ [cytosol]
   Genes: k79_101_162
   Rhea 29987, 29988; MetaNetX MNXR95461

18. AEP transport via ABC system periplasm
   2-Aminoethylphosphonate [periplasm] + ATP [cytosol] + H2O [cytosol] => 2-Aminoethylphosphonate [cytosol] + ADP [cytosol] + H+ [cytosol] + Phosphate [cytosol]
   Genes: k79_101_157 or (k79_26_52 and k79_26_54)
   Rhea 32775, 32776; MetaNetX MNXR95498

19. Quorum signal AI-2 exporter
   (2R,4S)-2-methyl-2,3,3,4-tetrahydroxytetrahydrofuran [cytosol] => (2R,4S)-2-methyl-2,3,3,4-tetrahydroxytetrahydrofuran [periplasm]
   Genes: k79_85_28

20. D-alanyl-D-alanine (DalaDala) transport via ABC system (periplasm)
   D-Alanyl-D-alanine [periplasm] + ATP [cytosol] + H2O [cytosol] => ADP [cytosol] + D-Alanyl-D-alanine [cytosol] + H+ [cytosol] + Phosphate [cytosol]
   Genes: (k79_103_20 and k79_26_21) or (k79_103_18 and k79_103_20 and k79_26_21) or (k79_103_18 and k79_103_19 and k79_103_20 and k79_103_21) or (k79_103_18 and k79_103_19 and k79_103_20 and k79_103_21 and k79_103_22) or (k79_103_18 and k79_103_19 and k79_103_20 and k79_103_21 and k79_109_59) or (k79_103_18 and k79_103_19 and k79_103_20 and k79_103_21 and k79_26_21)
   MetaNetX MNXR95677

21. L-alanine transport via ABC system (periplasm)
   L-Alanine [periplasm] + ATP [cytosol] + H2O [cytosol] => ADP [cytosol] + L-Alanine [cytosol] + H+ [cytosol] + Phosphate [cytosol]
   Genes: k79_104_56 or k79_106_70 or k79_21_48
   MetaNetX MNXR95703

22. L-alanine transport in via sodium symport (periplasm)
   L-Alanine [periplasm] + Sodium [periplasm] => L-Alanine [cytosol] + Sodium [cytosol]
   Genes: k79_61_37
   Rhea 29283, 29284; MetaNetX MNXR95692

23. D-allose transport via ABC system (periplasm)
   D-Allose [periplasm] + ATP [cytosol] + H2O [cytosol] => ADP [cytosol] + D-Allose [cytosol] + H+ [cytosol] + Phosphate [cytosol]
   Genes: k79_35_41
   MetaNetX MNXR95775

24. Arbutin transport via PEP:Pyr PTS (periplasm)
   Arbutin [periplasm] + Phosphoenolpyruvate [cytosol] => Arbutin 6-phosphate [cytosol] + Pyruvate [cytosol]
   Genes: (k79_103_73 and k79_106_50) or (k79_103_73 and k79_41_104)
   Rhea 34943, 34944; MetaNetX MNXR95932

25. L-arginine transport via ABC system (periplasm), EC 3.6.3.21
   L-Arginine [periplasm] + ATP [cytosol] + H2O [cytosol] => ADP [cytosol] + L-Arginine [cytosol] + H+ [cytosol] + Phosphate [cytosol]
   Genes: k79_117_47 or k79_79_29 or k79_96_10 or (k79_106_44 and k79_117_47) or (k79_117_47 and k79_92_9) or (k79_117_48 and k79_96_10) or (k79_68_5 and k79_96_10) or (k79_68_6 and k79_92_9) or (k79_68_6 and k79_96_11)
   Rhea 29879, 29880; MetaNetX MNXR95952

26. L-aspartate transport via ABC system (periplasm), EC 3.6.3.21
   L-Aspartate [periplasm] + ATP [cytosol] + H2O [cytosol] => ADP [cytosol] + L-Aspartate [cytosol] + H+ [cytosol] + Phosphate [cytosol]
   Genes: (k79_104_44 and k79_117_49) or (k79_117_49 and k79_68_5) or (k79_117_49 and k79_96_11) or (k79_68_5 and k79_68_6) or (k79_68_6 and k79_96_11)
   Rhea 29039, 29040; MetaNetX MNXR96103

27. L-aspartate uptake via facillitated diffusion
   L-Aspartate [periplasm] <=> L-Aspartate [cytosol]
   Genes: k79_104_54

28. Succinate:aspartate antiporter (periplasm)
   L-Aspartate [periplasm] + Succinate [cytosol] <=> L-Aspartate [cytosol] + Succinate [periplasm]
   Genes: k79_119_28
   Rhea 29343, 29344; MetaNetX MNXR104611

29. Succinate transport via diffusion in (periplasm)
   Succinate [periplasm] <=> Succinate [cytosol]
   Genes: k79_104_54

30. Succinate:fumarate antiporter (periplasm)
   Fumarate [periplasm] + Succinate [cytosol] <=> Fumarate [cytosol] + Succinate [periplasm]
   Genes: k79_119_28
   Rhea 29323, 29324; MetaNetX MNXR104633

31. Fumarate transport via diffusion in (periplasm)
   Fumarate [periplasm] <=> Fumarate [cytosol]
   Genes: k79_104_54

32. Succinate transport via proton symport (2 H) (periplasm)
   2 H+ [periplasm] + Succinate [periplasm] => 2 H+ [cytosol] + Succinate [cytosol]
   Genes: k79_67_57
   Rhea 29303, 29304; MetaNetX MNXR104620

33. Succinate:malate antiporter (periplasm)
   L-Malate [periplasm] + Succinate [cytosol] <=> L-Malate [cytosol] + Succinate [periplasm]
   Genes: k79_119_28
   Rhea 29327, 29328; MetaNetX MNXR97456

34. Aspartate transport via proton symport (2 H) (periplasm)
   L-Aspartate [periplasm] + 2 H+ [periplasm] => L-Aspartate [cytosol] + 2 H+ [cytosol]
   Genes: k79_67_57
   Rhea 29287, 29288; MetaNetX MNXR96104

35. Bicarbonate transport via ABC system (periplasm)
   ATP [cytosol] + H2O [cytosol] + Bicarbonate [periplasm] => ADP [cytosol] + H+ [cytosol] + Bicarbonate [cytosol] + Phosphate [cytosol]
   Genes: k79_21_48 and k79_55_58
   MetaNetX MNXR96227

36. Benzoate transport in via proton symport  2H
   Benzoate [periplasm] + 2 H+ [periplasm] => Benzoate [cytosol] + 2 H+ [cytosol]
   Genes: k79_67_57

37. Calcium transport via ABC system (periplasm), EC 3.6.3.8
   ATP [cytosol] + Calcium [periplasm] + H2O [cytosol] => ADP [cytosol] + Calcium [cytosol] + H+ [cytosol] + Phosphate [cytosol]
   Genes: k79_106_9
   Rhea 18105, 18106; MetaNetX MNXR96434

38. Cellobiose transport via PEPPyr PTS
   Cellobiose [extracellular space] + Phosphoenolpyruvate [cytosol] => 6-Phospho-beta-D-glucosyl-(1,4)-D-glucose [cytosol] + Pyruvate [cytosol]
   Genes: k79_103_73 or (k79_103_73 and k79_103_74) or (k79_103_73 and k79_41_104) or (k79_103_73 and k79_86_2) or (k79_103_73 and k79_103_74 and k79_86_2)
   MetaNetX MNXR96586

39. L-Cysteinylglycine (Cys-Gly) transport via ABC system (periplasm)
   ATP [cytosol] + Cys Gly [periplasm] + H2O [cytosol] => ADP [cytosol] + Cys Gly [cytosol] + H+ [cytosol] + Phosphate [cytosol]
   Genes: (k79_103_18 and k79_103_19 and k79_103_20 and k79_103_21) or (k79_103_18 and k79_103_19 and k79_103_20 and k79_103_21 and k79_103_22) or (k79_103_18 and k79_103_19 and k79_103_20 and k79_103_21 and k79_109_59) or (k79_103_18 and k79_103_19 and k79_103_20 and k79_103_21 and k79_26_21)
   MetaNetX MNXR96656

40. Choline transport via ABC system (periplasm)
   ATP [cytosol] + Choline [periplasm] + H2O [cytosol] => ADP [cytosol] + Choline [cytosol] + H+ [cytosol] + Phosphate [cytosol]
   Genes: k79_101_157 or k79_106_44 or k79_26_5 or k79_26_54 or k79_85_41
   Rhea 38715, 38716; MetaNetX MNXR96691

41. Chitobiose transport via PEP:Pyr PTS (periplasm)
   N,N'-diacetylchitobiose [periplasm] + Phosphoenolpyruvate [cytosol] => Diacetylchitobiose-6-phosphate [cytosol] + Pyruvate [cytosol]
   Genes: k79_103_73
   MetaNetX MNXR138170

42. Chloramphenicol transport via diffusion  periplasm to cytosol
   Chloramphenicol [periplasm] => Chloramphenicol [cytosol]

43. CO2 transporter via diffusion (periplasm)
   CO2 [periplasm] <=> CO2 [cytosol]
   Genes: none (spontaneous)
   MetaNetX MNXR96810

44. Creatine transport via proton symport  reversible  periplasm
   Creatine cytosol [periplasm] + H+ [periplasm] => Creatine cytosol [cytosol] + H+ [cytosol]

45. L-carnitine transport via ABC system (periplasm)
   ATP [cytosol] + L-Carnitine [periplasm] + H2O [cytosol] => ADP [cytosol] + L-Carnitine [cytosol] + H+ [cytosol] + Phosphate [cytosol]
   Genes: k79_104_43 or k79_106_70 or k79_26_54 or k79_85_41
   Rhea 38719, 38720; MetaNetX MNXR96905

46. Copper transport via ABC system (periplasm), EC 3.6.3.4
   ATP [cytosol] + Copper [periplasm] + H2O [cytosol] => ADP [cytosol] + Copper [cytosol] + H+ [cytosol] + Phosphate [cytosol]
   Genes: k79_75_3 or (k79_106_46 and k79_106_47 and k79_106_48)
   Rhea 10376, 10377; MetaNetX MNXR96952

47. Co transport via diffusion (periplasm to cytosol)
   Carbon monoxide [periplasm] <=> Carbon monoxide [cytosol]
   Genes: none (spontaneous)
   MetaNetX MNXR96863

48. Deoxyadenosine transport in via proton symport (periplasm)
   Deoxyadenosine [periplasm] + H+ [periplasm] => Deoxyadenosine [cytosol] + H+ [cytosol]
   Genes: k79_101_162
   Rhea 29979, 29980; MetaNetX MNXR97080

49. D-alanine transport in via proton symport (periplasm)
   D-Alanine [periplasm] + H+ [periplasm] => D-Alanine [cytosol] + H+ [cytosol]
   Rhea 28903, 28904; MetaNetX MNXR97135

50. Deoxycytidine transport in via proton symport (periplasm)
   Deoxycytidine [periplasm] + H+ [periplasm] => Deoxycytidine [cytosol] + H+ [cytosol]
   Genes: k79_101_162
   Rhea 29975, 29976; MetaNetX MNXR97209

51. 2-dehydro-3-deoxy-D-gluconate transport via proton symport, reversible (periplasm)
   2-Dehydro-3-deoxy-D-gluconate [periplasm] + H+ [periplasm] => 2-Dehydro-3-deoxy-D-gluconate [cytosol] + H+ [cytosol]
   Genes: k79_117_54
   Rhea 29943, 29944; MetaNetX MNXR138207

52. Deoxyuridine transport in via proton symport (periplasm)
   Deoxyuridine [periplasm] + H+ [periplasm] => Deoxyuridine [cytosol] + H+ [cytosol]
   Genes: k79_101_162
   Rhea 29967, 29968; MetaNetX MNXR97820

53. 1-deoxy-d-xyluose transport
   1-deoxy-D-xylulose [periplasm] + H+ [periplasm] => 1-deoxy-D-xylulose [cytosol] + H+ [cytosol]
   MetaNetX MNXR97834

54. Ethanolamine transport in via proton symport
   Ethanolamine [periplasm] + H+ [periplasm] => Ethanolamine [cytosol] + H+ [cytosol]
   Genes: k79_92_190
   MetaNetX MNXR97975

55. FAD transporter, periplasm
   FAD [cytosol] => FAD [periplasm]
   Genes: k79_21_17

56. Iron (III) transport via ABC system (GTP) (periplasm)
   Iron (Fe3+) [periplasm] + GTP [cytosol] + H2O [cytosol] => Iron (Fe3+) [cytosol] + GDP [cytosol] + H+ [cytosol] + Phosphate [cytosol]
   Genes: k79_27_1
   MetaNetX MNXR99513

57. Enterochelin transport2 via ABC system periplasm
   ATP [cytosol] + Enterochelin [cytosol] + H2O [cytosol] => ADP [cytosol] + Enterochelin [periplasm] + H+ [cytosol] + Phosphate [cytosol]
   Genes: k79_44_11 or k79_92_166
   MetaNetX MNXR99542

58. FMN transporter, periplasm
   FMN C17H19N4O9P [cytosol] => FMN C17H19N4O9P [periplasm]
   Genes: k79_21_17

59. Fructose transport via PEP:Pyr PTS (f6p generating) (periplasm)
   D-Fructose [periplasm] + Phosphoenolpyruvate [cytosol] => D-Fructose 6-phosphate [cytosol] + Pyruvate [cytosol]
   Genes: (k79_61_78 and k79_61_79 and k79_61_80) or (k79_103_73 and k79_61_78 and k79_61_79 and k79_61_80)
   MetaNetX MNXR99662

60. D-fructose transport via PEP:Pyr PTS (periplasm)
   D-Fructose [periplasm] + Phosphoenolpyruvate [cytosol] => D-Fructose 1-phosphate [cytosol] + Pyruvate [cytosol]
   Genes: k79_118_30 or (k79_103_73 and k79_118_30)
   MetaNetX MNXR99661

61. Fumarate transport via proton symport (2 H) (periplasm)
   Fumarate [periplasm] + 2 H+ [periplasm] => Fumarate [cytosol] + 2 H+ [cytosol]
   Genes: k79_67_57
   Rhea 29331, 29332; MetaNetX MNXR99711

62. Fumarate transport via proton symport (3 H) (periplasm)
   Fumarate [periplasm] + 3 H+ [periplasm] => Fumarate [cytosol] + 3 H+ [cytosol]
   Genes: k79_119_28
   MetaNetX MNXR99712

63. Sn-glycerol-3-phosphocholine transport via ABC system (periplasm)
   ATP [cytosol] + Sn-Glycero-3-phosphocholine [periplasm] + H2O [cytosol] => ADP [cytosol] + Sn-Glycero-3-phosphocholine [cytosol] + H+ [cytosol] + Phosphate [cytosol]
   Genes: (k79_100_26 and k79_4_12 and k79_4_13 and k79_68_3) or (k79_4_11 and k79_4_12 and k79_4_13 and k79_68_3)
   MetaNetX MNXR99873

64. Sn-glycerol-3-phosphoethanolamine transport via ABC system (periplasm)
   ATP [cytosol] + Sn-Glycero-3-phosphoethanolamine [periplasm] + H2O [cytosol] => ADP [cytosol] + Sn-Glycero-3-phosphoethanolamine [cytosol] + H+ [cytosol] + Phosphate [cytosol]
   Genes: (k79_100_26 and k79_4_12 and k79_4_13 and k79_68_3) or (k79_4_11 and k79_4_12 and k79_4_13 and k79_68_3)
   MetaNetX MNXR99883

65. Sn-glycerol-3-phosphoglycerol transport via ABC system (periplasm)
   ATP [cytosol] + Glycerophosphoglycerol [periplasm] + H2O [cytosol] => ADP [cytosol] + Glycerophosphoglycerol [cytosol] + H+ [cytosol] + Phosphate [cytosol]
   Genes: (k79_100_26 and k79_4_12 and k79_4_13 and k79_68_3) or (k79_4_11 and k79_4_12 and k79_4_13 and k79_68_3)
   MetaNetX MNXR99885

66. Sn-glycerol-3-phosphoethanolamine transport via ABC system (periplasm)
   ATP [cytosol] + Sn-Glycero-3-phospho-1-inositol [periplasm] + H2O [cytosol] => ADP [cytosol] + Sn-Glycero-3-phospho-1-inositol [cytosol] + H+ [cytosol] + Phosphate [cytosol]
   Genes: (k79_100_26 and k79_4_12 and k79_4_13 and k79_68_3) or (k79_4_11 and k79_4_12 and k79_4_13 and k79_68_3)
   MetaNetX MNXR99887

67. Sn-glycerol-3-phosphoserine transport via ABC system (periplasm)
   ATP [cytosol] + Glycerophosphoserine [periplasm] + H2O [cytosol] => ADP [cytosol] + Glycerophosphoserine [cytosol] + H+ [cytosol] + Phosphate [cytosol]
   Genes: (k79_100_26 and k79_4_12 and k79_4_13 and k79_68_3) or (k79_4_11 and k79_4_12 and k79_4_13 and k79_68_3)
   MetaNetX MNXR99892

68. D-galactose transport via ABC system (periplasm), EC 3.6.3.17
   ATP [cytosol] + D-Galactose [periplasm] + H2O [cytosol] => ADP [cytosol] + D-Galactose [cytosol] + H+ [cytosol] + Phosphate [cytosol]
   Genes: k79_106_45 or k79_35_41
   MetaNetX MNXR100023

69. D-glucuronate transport via proton symport, reversible (periplasm)
   D-Glucuronate [periplasm] + H+ [periplasm] => D-Glucuronate [cytosol] + H+ [cytosol]
   Genes: k79_117_54
   Rhea 28955, 28956; MetaNetX MNXR100234

70. D-glucose transport via ABC system (periplasm), EC 3.6.3.17
   ATP [cytosol] + D-Glucose [periplasm] + H2O [cytosol] => ADP [cytosol] + D-Glucose [cytosol] + H+ [cytosol] + Phosphate [cytosol]
   Genes: k79_35_41 or (k79_100_26 and k79_68_3 and k79_6_6)
   MetaNetX MNXR100236

71. D-glucose transport via PEP:Pyr PTS (periplasm)
   D-Glucose [periplasm] + Phosphoenolpyruvate [cytosol] => D-Glucose 6-phosphate [cytosol] + Pyruvate [cytosol]
   Genes: k79_103_75 or (k79_103_73 and k79_103_75) or (k79_103_75 and k79_103_76) or (k79_103_73 and k79_103_75 and k79_103_76) or (k79_103_73 and k79_103_75 and k79_92_217) or (k79_61_78 and k79_61_79 and k79_61_80) or (k79_103_73 and k79_61_78 and k79_61_79 and k79_61_80)
   MetaNetX MNXR100237

72. L-glutamine transport via ABC system (periplasm), EC 3.6.3.21
   ATP [cytosol] + L-Glutamine [periplasm] + H2O [cytosol] => ADP [cytosol] + L-Glutamine [cytosol] + H+ [cytosol] + Phosphate [cytosol]
   Genes: (k79_68_6 and k79_92_9) or (k79_92_10 and k79_92_9) or (k79_92_10 and k79_92_9 and k79_96_12)
   Rhea 29895, 29896; MetaNetX MNXR100258

73. L-glutamate transport via ABC system (periplasm), EC 3.6.3.21
   ATP [cytosol] + L-Glutamate [periplasm] + H2O [cytosol] => ADP [cytosol] + L-Glutamate [cytosol] + H+ [cytosol] + Phosphate [cytosol]
   Genes: (k79_104_44 and k79_117_49) or (k79_117_49 and k79_68_5) or (k79_117_49 and k79_96_11) or (k79_68_5 and k79_68_6) or (k79_68_6 and k79_96_11)
   Rhea 29035, 29036; MetaNetX MNXR100299

74. Na+/glutamate symport (periplasm)
   L-Glutamate [periplasm] + Sodium [periplasm] => L-Glutamate [cytosol] + Sodium [cytosol]
   Genes: k79_94_23
   Rhea 29031, 29032; MetaNetX MNXR100285

75. Sn-Glycerol 3-phosphate transport via ABC system (periplasm), EC 3.6.3.20
   ATP [cytosol] + Glycerol 3-phosphate [periplasm] + H2O [cytosol] => ADP [cytosol] + Glycerol 3-phosphate [cytosol] + H+ [cytosol] + Phosphate [cytosol]
   Genes: (k79_100_26 and k79_4_12 and k79_4_13 and k79_68_3) or (k79_4_11 and k79_4_12 and k79_4_13 and k79_68_3)
   Rhea 21668, 21669; MetaNetX MNXR100320

76. Glycerol transport via channel (periplasm)
   Glycerol [cytosol] <=> Glycerol [periplasm]
   Genes: none (spontaneous)
   Rhea 29675, 29676; MetaNetX MNXR100343

77. Glycine transport in via sodium symport (periplasm)
   Glycine [periplasm] + Sodium [periplasm] => Glycine [cytosol] + Sodium [cytosol]
   Genes: k79_61_37
   MetaNetX MNXR100351

78. Guanine transport in via proton symport (periplasm)
   Guanine [periplasm] + H+ [periplasm] => Guanine [cytosol] + H+ [cytosol]
   Genes: k79_55_8 or k79_94_7
   MetaNetX MNXR100466

79. Guanine transport via diffusion (periplasm)
   Guanine [periplasm] <=> Guanine [cytosol]
   Genes: k79_55_8 or k79_94_7
   MetaNetX MNXR100465

80. H2O transport via diffusion (periplasm)
   H2O [periplasm] <=> H2O [cytosol]
   Genes: none (spontaneous)
   Rhea 29667, 29668; MetaNetX MNXR98641

81. Hydrogen transport diffusion (periplasm)
   Hydrogen [periplasm] <=> Hydrogen [cytosol]
   Genes: (k79_74_102 and k79_74_103 and k79_74_111) (can also be spontaneous)
   MetaNetX MNXR100495

82. L-histidine transport via ABC system (periplasm), EC 3.6.3.21
   ATP [cytosol] + H2O [cytosol] + L-Histidine [periplasm] => ADP [cytosol] + H+ [cytosol] + L-Histidine [cytosol] + Phosphate [cytosol]
   Genes: k79_104_56 or k79_79_29 or k79_96_10 or (k79_117_48 and k79_96_10) or (k79_68_6 and k79_96_11)
   Rhea 29891, 29892; MetaNetX MNXR100644

83. Hypoxanthine transport in via proton symport (periplasm)
   H+ [periplasm] + Hypoxanthine [periplasm] => H+ [cytosol] + Hypoxanthine [cytosol]
   Genes: k79_55_8
   MetaNetX MNXR100748

84. Hypoxanthine transport (periplasm)
   Hypoxanthine [periplasm] <=> Hypoxanthine [cytosol]
   Genes: k79_55_8
   MetaNetX MNXR100749

85. L-lysine transport via ABC system (periplasm), EC 3.6.3.21
   ATP [cytosol] + H2O [cytosol] + L-Lysine [periplasm] => ADP [cytosol] + H+ [cytosol] + L-Lysine [cytosol] + Phosphate [cytosol]
   Genes: k79_79_29 or k79_96_10 or (k79_117_48 and k79_96_10) or (k79_68_5 and k79_96_10) or (k79_68_6 and k79_92_9) or (k79_117_48 and k79_92_10 and k79_92_9) or (k79_117_50 and k79_92_9 and k79_96_10)
   Rhea 29887, 29888; MetaNetX MNXR101265

86. Maltohexaose transport via ABC system (periplasm)
   ATP [cytosol] + H2O [cytosol] + Maltohexaose [periplasm] => ADP [cytosol] + H+ [cytosol] + Maltohexaose [cytosol] + Phosphate [cytosol]
   Genes: (k79_68_3 and k79_85_45 and k79_93_2) or (k79_68_3 and k79_93_2 and k79_93_3)
   MetaNetX MNXR101353

87. Maltose transport via ABC system (periplasm), EC 3.6.3.19
   ATP [cytosol] + H2O [cytosol] + Maltose [periplasm] => ADP [cytosol] + H+ [cytosol] + Maltose [cytosol] + Phosphate [cytosol]
   Genes: (k79_68_3 and k79_85_45 and k79_93_2) or (k79_68_3 and k79_93_2 and k79_93_3)
   Rhea 22132, 22133; MetaNetX MNXR101362

88. Maltose transport via PEP:Pyr PTS (periplasm)
   Maltose [periplasm] + Phosphoenolpyruvate [cytosol] => Maltose 6'-phosphate [cytosol] + Pyruvate [cytosol]
   Genes: k79_103_75 or (k79_103_73 and k79_103_75) or (k79_103_73 and k79_103_75 and k79_92_217)
   MetaNetX MNXR101363

89. Malate transport via proton symport (2 H) (periplasm)
   2 H+ [periplasm] + L-Malate [periplasm] => 2 H+ [cytosol] + L-Malate [cytosol]
   Genes: k79_67_57
   Rhea 29339, 29340; MetaNetX MNXR101370

90. 2-O-alpha-mannosyl-D-glycerate transport via PEP:Pyr PTS (periplasm)
   2(alpha-D-Mannosyl)-D-glycerate [periplasm] + Phosphoenolpyruvate [cytosol] => 2(alpha-D-Mannosyl-6-phosphate)-D-glycerate [cytosol] + Pyruvate [cytosol]
   Genes: k79_103_73 and k79_118_30
   MetaNetX MNXR101394

91. D-mannose transport via PEP:Pyr PTS (periplasm)
   D-Mannose [periplasm] + Phosphoenolpyruvate [cytosol] => D-Mannose 6-phosphate [cytosol] + Pyruvate [cytosol]
   Genes: (k79_61_78 and k79_61_79 and k79_61_80) or (k79_103_73 and k79_61_78 and k79_61_79 and k79_61_80)
   MetaNetX MNXR101401

92. Cytosine transport in via proton symport  periplasm
   5-Methylcytosine [periplasm] + H+ [periplasm] => 5-Methylcytosine [cytosol] + H+ [cytosol]

93. Melibiose transport in via symport (periplasm)
   H+ [periplasm] + Melibiose [periplasm] => H+ [cytosol] + Melibiose [cytosol]
   Genes: k79_100_30 or k79_83_56
   MetaNetX MNXR138587

94. Methanol reversible transport via diffusion (periplasm)
   Methanol [periplasm] <=> Methanol [cytosol]
   Genes: none (spontaneous)
   Rhea 34871, 34872; MetaNetX MNXR101464

95. D-methionine transport via ABC system (periplasm)
   ATP [cytosol] + H2O [cytosol] + D-Methionine [periplasm] => ADP [cytosol] + H+ [cytosol] + D-Methionine [cytosol] + Phosphate [cytosol]
   Genes: (k79_79_29 and k79_79_30) or (k79_104_43 and k79_104_44 and k79_104_45) or (k79_104_43 and k79_79_30 and k79_79_31) or (k79_79_29 and k79_79_30 and k79_79_31)
   Rhea 29767, 29768; MetaNetX MNXR101472